Cardiolipin Biosynthesis CL(16:1(9Z)/18:2(9Z,12Z)/18:2(9Z,12Z)/20:4(5Z,8Z,11Z,14Z)) (SMP0084214, PW085232)

Organism: Caenorhabditis elegans
Category: Metabolic

Summary:
Cardiolipin (CL) is an important component of the inner mitochondrial membrane where it constitutes about 20% of the total lipid composition. It is essential for the optimal function of numerous enzymes that are involved in mitochondrial energy metabolism (Wikipedia). Cardiolipin biosynthesis occurs mainly in the mitochondria, but there also exists an alternative synthesis route for CDP-diacylglycerol that takes place in the endoplasmic reticulum. This second route may supplement this pathway. All membrane-localized enzymes are coloured dark green in the image. First, dihydroxyacetone phosphate (or glycerone phosphate) from glycolysis is used by the cytosolic enzyme glycerol-3-phosphate dehydrogenase [NAD(+)] to synthesize sn-glycerol 3-phosphate. Second, the mitochondrial outer membrane enzyme glycerol-3-phosphate acyltransferase esterifies an acyl-group to the sn-1 position of sn-glycerol 3-phosphate to form 1-acyl-sn-glycerol 3-phosphate (lysophosphatidic acid or LPA). Third, the enzyme 1-acyl-sn-glycerol-3-phosphate acyltransferase converts LPA into phosphatidic acid (PA or 1,2-diacyl-sn-glycerol 3-phosphate) by esterifying an acyl-group to the sn-2 position of the glycerol backbone. PA is then transferred to the inner mitochondrial membrane to continue cardiolipin synthesis. Fourth, magnesium-dependent phosphatidate cytidylyltransferase catalyzes the conversion of PA into CDP-diacylglycerol. Fifth, CDP-diacylglycerol--glycerol-3-phosphate 3-phosphatidyltransferase synthesizes phosphatidylglycerophosphate (PGP). Sixth, phosphatidylglycerophosphatase and protein-tyrosine phosphatase dephosphorylates PGP to form phosphatidylglycerol (PG). Last, cardiolipin synthase catalyzes the synthesis of cardiolipin by transferring a phosphatidyl group from a second CDP-diacylglycerol to PG.

Proteins:
Probable glycerol-3-phosphate dehydrogenase 2 (gpdh-2, P34517); Probable cardiolipin synthase (CMP-forming) (crls-1, O01916); Uncharacterized protein (F13D11.3, Q19388); CDP-diacylglycerol--glycerol-3-phosphate 3-phosphatidyltransferase (pgs-1, Q9BL79); Phosphatidate cytidylyltransferase (cdgs-1, P53439); Putative 1-acyl-sn-glycerol-3-phosphate acyltransferase acl-1 (acl-1, Q93841); Probable glycerol-3-phosphate acyltransferase, mitochondrial (acl-6, Q22949)

Metabolites:
CDP-DG(16:1(9Z)/18:2(9Z,12Z)); CDP-DG(18:2(9Z,12Z)/20:4(5Z,8Z,11Z,14Z)); CL(16:1(9Z)/18:2(9Z,12Z)/18:2(9Z,12Z)/20:4(5Z,8Z,11Z,14Z)); Coenzyme A; Cytidine monophosphate; Cytidine triphosphate; Dihydroxyacetone phosphate; Glycerol 3-phosphate; Hydrogen Ion; LPA(16:1(9Z)/0:0); Linoleoyl-CoA; NAD; NADH; PA(16:1(9Z)/18:2(9Z,12Z)); PG(16:1(9Z)/18:2(9Z,12Z)); PGP(16:1(9Z)/18:2(9Z,12Z)); Palmitoleyl-CoA; Phosphate; Pyrophosphate; Water

Steps:
1. NADH + Dihydroxyacetone phosphate + Hydrogen Ion => NAD + Glycerol 3-phosphate; catalysed by Glycerol-3-phosphate dehydrogenase [NAD(+)], cytoplasmic (gpdh-2)
2. Palmitoleyl-CoA + Glycerol 3-phosphate => Coenzyme A + LPA(16:1(9Z)/0:0); catalysed by Probable glycerol-3-phosphate acyltransferase, mitochondrial (acl-6)
3. Linoleoyl-CoA + LPA(16:1(9Z)/0:0) => Coenzyme A + PA(16:1(9Z)/18:2(9Z,12Z)); catalysed by Putative 1-acyl-sn-glycerol-3-phosphate acyltransferase acl-1 (acl-1)
4. Transport: PA(16:1(9Z)/18:2(9Z,12Z)) [Mitochondrial Outer Membrane] => PA(16:1(9Z)/18:2(9Z,12Z)) [Mitochondrial Inner Membrane]
5. PA(16:1(9Z)/18:2(9Z,12Z)) + Cytidine triphosphate => Pyrophosphate + CDP-DG(16:1(9Z)/18:2(9Z,12Z)); catalysed by Phosphatidate cytidylyltransferase (cdgs-1); EC 2.7.7.41
6. CDP-DG(16:1(9Z)/18:2(9Z,12Z)) + Glycerol 3-phosphate => Cytidine monophosphate + PGP(16:1(9Z)/18:2(9Z,12Z)); catalysed by CDP-diacylglycerol--glycerol-3-phosphate 3-phosphatidyltransferase (pgs-1); EC 2.7.8.5
7. Water + PGP(16:1(9Z)/18:2(9Z,12Z)) => PG(16:1(9Z)/18:2(9Z,12Z)) + Phosphate; catalysed by Uncharacterized protein (F13D11.3)
8. CDP-DG(18:2(9Z,12Z)/20:4(5Z,8Z,11Z,14Z)) + PG(16:1(9Z)/18:2(9Z,12Z)) => Cytidine monophosphate + CL(16:1(9Z)/18:2(9Z,12Z)/18:2(9Z,12Z)/20:4(5Z,8Z,11Z,14Z)); catalysed by Probable cardiolipin synthase (CMP-forming) (crls-1)

Linked pathways:
Glycolysis via Dihydroxyacetone phosphate